# Cardiolipin Biosynthesis CL(8:0/15:0/17:0/21:0) (SMP0677862)

Organism: Rattus norvegicus
Category: Metabolite Pathway / Metabolic
Propagated by homology from SMP0231698

## Description
Cardiolipin (CL) is an important component of the inner mitochondrial membrane where it constitutes about 20% of the total lipid composition. It is essential for the optimal function of numerous enzymes that are involved in mitochondrial energy metabolism (Wikipedia). Cardiolipin biosynthesis occurs mainly in the mitochondria, but there also exists an alternative synthesis route for CDP-diacylglycerol that takes place in the endoplasmic reticulum. This second route may supplement this pathway. All membrane-localized enzymes are coloured dark green in the image. First, dihydroxyacetone phosphate (or glycerone phosphate) from glycolysis is used by the cytosolic enzyme glycerol-3-phosphate dehydrogenase [NAD(+)] to synthesize sn-glycerol 3-phosphate. Second, the mitochondrial outer membrane enzyme glycerol-3-phosphate acyltransferase esterifies an acyl-group to the sn-1 position of sn-glycerol 3-phosphate to form 1-acyl-sn-glycerol 3-phosphate (lysophosphatidic acid or LPA). Third, the enzyme 1-acyl-sn-glycerol-3-phosphate acyltransferase converts LPA into phosphatidic acid (PA or 1,2-diacyl-sn-glycerol 3-phosphate) by esterifying an acyl-group to the sn-2 position of the glycerol backbone. PA is then transferred to the inner mitochondrial membrane to continue cardiolipin synthesis. Fourth, magnesium-dependent phosphatidate cytidylyltransferase catalyzes the conversion of PA into CDP-diacylglycerol. Fifth, CDP-diacylglycerol--glycerol-3-phosphate 3-phosphatidyltransferase synthesizes phosphatidylglycerophosphate (PGP). Sixth, phosphatidylglycerophosphatase and protein-tyrosine phosphatase dephosphorylates PGP to form phosphatidylglycerol (PG). Last, cardiolipin synthase catalyzes the synthesis of cardiolipin by transferring a phosphatidyl group from a second CDP-diacylglycerol to PG. It requires a divalent metal cation cofactor.

## References
PMID 15057822, PMID 22673903, PMID 15489334, PMID 15632090